One subsystem of Lactobacillus plantarum strain Lp813 (Tjmoutinho/Lactobacillus), a genome-scale metabolic model of Lactiplantibacillus plantarum: 3 reactions and 5 genes.
The model file names no subsystems; reactions are grouped by the subsystem or pathway that their identifiers have in BiGG, VMH, KEGG or MetaCyc, so a group may be only a fragment of its pathway.

1. ATP:D-fructose-6-phosphate 1-phosphotransferase, EC 2.7.1.11
   ATP + D-fructose-6-phosphate <-> ADP + H+ + D-fructose-1,6-bisphosphate  (cytosol)
   Genes: 1590_._485_._peg_._2599 or (1590_._485_._peg_._1599 or 1590_._485_._peg_._346)

2. D-Fructose-1,6-bisphosphate 1-phosphohydrolase, EC 3.1.3.11
   H2O + D-fructose-1,6-bisphosphate -> Phosphate + D-fructose-6-phosphate  (cytosol)
   Genes: 1590_._485_._peg_._2939

3. D-fructose-1,6-bisphosphate D-glyceraldehyde-3-phosphate-lyase (glycerone-phosphate-forming), EC 4.1.2.13
   D-fructose-1,6-bisphosphate <-> Glycerone-phosphate + Glyceraldehyde3-phosphate  (cytosol)
   Genes: 1590_._485_._peg_._1124

Subsystem: Methane metabolism